Path2Models BMID000000142616: Geraniol degradation
Organism: Saccharothrix espanaensis (strain ATCC 51144 / DSM 44229 / JCM 9112 / NBRC 15066 / NRRL 15764)
3 reactions and 6 genes.
The model assigns no subsystems; reactions are grouped by the KEGG pathway of their KEGG reaction, so a group may be only a fragment of its pathway. Arrows are two-way because the pipeline did not curate directions.

- H(+) + NADH(2-) + 5-methyl-3-oxo-4-hexenoyl-CoA <-> 3-hydroxy-5-methylhex-4-enoyl-CoA + NAD(+) in the intracellular. 3-hydroxy-5-methylhex-4-enoyl-CoA:NAD+ oxidoreductase (EC 1.1.1.35), encoded by BN6_67950. KEGG R08094.
- H2O + (2E)-5-methylhexa-2,4-dienoyl-CoA <-> 3-hydroxy-5-methylhex-4-enoyl-CoA in the intracellular. 3-hydroxy-5-methylhex-4-enoyl-CoA hydro-lyase (EC 4.2.1.-, 4.2.1.17), encoded by BN6_28210 or BN6_67950 or BN6_72690 or BN6_74880 or BN6_80150. KEGG R08093.
- 4 H(+) + acetate + 7-methyl-3-oxooct-6-enoyl-CoA OK <-> 4 H(+) + 3-hydroxy-3-(4-methylpent-3-en-1-yl)glutaryl-CoA(5-) in the intracellular. 3-hydroxy-3-(4-methylpent-3-en-1-yl)glutaryl-CoA acetate-lyase (7-methyl-3-oxooct-6-enoyl-CoA-forming) (EC 4.1.3.26, 4.1.3.4), encoded by BN6_76680. KEGG R08090.